Path2Models BMID000000141825: Streptomycin biosynthesis
Organism: Sphingobacterium sp. (strain 21)
7 reactions and 18 genes.
The model assigns no subsystems; reactions are grouped by the KEGG pathway of their KEGG reaction, so a group may be only a fragment of its pathway. Arrows are two-way because the pipeline did not curate directions.

1. ATP:D-glucose 6-phosphotransferase, EC 2.7.1.1, 2.7.1.2
   H(+) + beta-D-glucose 6-phosphate(2-) + ADP <-> ATP + D-glucopyranose  (intracellular)
   Genes: Sph21_0724 or Sph21_1910 or Sph21_4288 or Sph21_5117

2. 1D-myo-inositol-3-phosphate lyase (isomerizing), EC 5.5.1.4
   beta-D-glucose 6-phosphate(2-) <-> 1D-myo-inositol 3-phosphate(2-)  (intracellular)
   Genes: Sph21_5106 or MetaCyc_GH04_5166_MONOMER

3. 1D-myo-Inositol 3-phosphate phosphohydrolase, EC 3.1.3.25
   H2O + 1D-myo-inositol 3-phosphate(2-) <-> myo-inositol + phosphate  (intracellular)
   Genes: Sph21_3623

4. dTDP-6-deoxy-L-talose:NADP+ 4-oxidoreductase, EC 1.1.1.133, 1.1.1.134
   H(+) + dTDP-4-dehydro-6-deoxy-L-mannose(2-) + NADPH <-> NADP(+) + dTDP-6-deoxy-beta-L-mannose  (intracellular)
   Genes: Sph21_2081 or Sph21_2294 or MetaCyc_GH04_2318_MONOMER or MetaCyc_GH04_2102_MONOMER

5. dTDP-4-dehydro-6-deoxy-D-glucose 3,5-epimerase, EC 5.1.3.13
   dTDP-4-dehydro-6-deoxy-L-mannose(2-) <-> dTDP-4-dehydro-6-deoxy-alpha-D-glucose  (intracellular)
   Genes: Sph21_1566 or MetaCyc_GH04_1586_MONOMER

6. dTDPglucose 4,6-hydro-lyase, EC 4.2.1.46
   H2O + dTDP-4-dehydro-6-deoxy-alpha-D-glucose <-> dTDP-alpha-D-glucose  (intracellular)
   Genes: Sph21_1049 or Sph21_1051 or MetaCyc_GH04_1066_MONOMER

7. dTTP:alpha-D-glucose-1-phosphate thymidylyltransferase, EC 2.7.7.24, 2.7.7.33
   H(+) + diphosphate(3-) + dTDP-alpha-D-glucose <-> H(+) + dTTP(3-) + alpha-D-glucose 1-phosphate(2-)  (intracellular)
   Genes: Sph21_1754 or MetaCyc_GH04_1775_MONOMER

Genes: Sph21_0724, Sph21_1910, Sph21_4288, Sph21_5117, Sph21_3623, Sph21_5106, MetaCyc_GH04_5166_MONOMER, Sph21_2081, Sph21_2294, MetaCyc_GH04_2318_MONOMER, MetaCyc_GH04_2102_MONOMER, Sph21_1566, MetaCyc_GH04_1586_MONOMER, Sph21_1049, Sph21_1051, MetaCyc_GH04_1066_MONOMER, Sph21_1754, MetaCyc_GH04_1775_MONOMER